# Cardiolipin Biosynthesis CL(18:2(9Z,12Z)/16:0/16:1(9Z)/18:1(9Z)) (PW300121)

Organism: Mus musculus
Category: Metabolic
Propagated by homology from PW218548

## Description
Cardiolipin (CL) is an important component of the inner mitochondrial membrane where it constitutes about 20% of the total lipid composition. It is essential for the optimal function of numerous enzymes that are involved in mitochondrial energy metabolism (Wikipedia). Cardiolipin biosynthesis occurs mainly in the mitochondria, but there also exists an alternative synthesis route for CDP-diacylglycerol that takes place in the endoplasmic reticulum. This second route may supplement this pathway. All membrane-localized enzymes are coloured dark green in the image. First, dihydroxyacetone phosphate (or glycerone phosphate) from glycolysis is used by the cytosolic enzyme glycerol-3-phosphate dehydrogenase [NAD(+)] to synthesize sn-glycerol 3-phosphate. Second, the mitochondrial outer membrane enzyme glycerol-3-phosphate acyltransferase esterifies an acyl-group to the sn-1 position of sn-glycerol 3-phosphate to form 1-acyl-sn-glycerol 3-phosphate (lysophosphatidic acid or LPA). Third, the enzyme 1-acyl-sn-glycerol-3-phosphate acyltransferase converts LPA into phosphatidic acid (PA or 1,2-diacyl-sn-glycerol 3-phosphate) by esterifying an acyl-group to the sn-2 position of the glycerol backbone. PA is then transferred to the inner mitochondrial membrane to continue cardiolipin synthesis. Fourth, magnesium-dependent phosphatidate cytidylyltransferase catalyzes the conversion of PA into CDP-diacylglycerol. Fifth, CDP-diacylglycerol--glycerol-3-phosphate 3-phosphatidyltransferase synthesizes phosphatidylglycerophosphate (PGP). Sixth, phosphatidylglycerophosphatase and protein-tyrosine phosphatase dephosphorylates PGP to form phosphatidylglycerol (PG). Last, cardiolipin synthase catalyzes the synthesis of cardiolipin by transferring a phosphatidyl group from a second CDP-diacylglycerol to PG. It requires a divalent metal cation cofactor.

## Reactions among these elements
1. Cytidine triphosphate + PA(18:2(9Z,12Z)/16:0) => Pyrophosphate + CDP-DG(18:2(9Z,12Z)/16:0); catalysed by Phosphatidate cytidylyltransferase 2 (Cds2)
2. Dihydroxyacetone phosphate + NADH => Glycerol 3-phosphate + NAD; catalysed by Glycerol-3-phosphate dehydrogenase [NAD(+)], cytoplasmic (Gpd1)
3. CDP-DG(18:2(9Z,12Z)/16:0) + Glycerol 3-phosphate => PGP(18:2(9Z,12Z)/16:0) + Cytidine monophosphate; catalysed by CDP-diacylglycerol--glycerol-3-phosphate 3-phosphatidyltransferase, mitochondrial (Pgs1)
4. Linoleoyl-CoA + Glycerol 3-phosphate => Coenzyme A + LysoPA(18:2(9Z,12Z)/0:0); catalysed by Glycerol-3-phosphate acyltransferase (Gpam), glycerol-3-phosphate acyltransferase

## Proteins
Glycerol-3-phosphate dehydrogenase [NAD(+)], cytoplasmic (Gpd1, P13707); Glycerol-3-phosphate dehydrogenase [NAD(+)], cytoplasmic (Gpd1, Q5DTS5); 1-Acyl-sn-glycerol-3-phosphate acyltransferase epsilon (Agpat5, Q9D1E8); 1-acyl-sn-glycerol-3-phosphate acyltransferase epsilon (Agpat5, Q8CGN6); Phosphatidate cytidylyltransferase 2 (Cds2, Q99L43); Phosphatidate cytidylyltransferase 2 (Cds2, Q6NSU1); CDP-diacylglycerol--glycerol-3-phosphate 3-phosphatidyltransferase, mitochondrial (Pgs1, Q8BHF7); CDP-diacylglycerol--glycerol-3-phosphate 3-phosphatidyltransferase, mitochondrial (Pgs1, Q8R4R7); Phosphatidylglycerophosphatase and protein-tyrosine phosphatase 1 (Ptpmt1, Q66GT5); Phosphatidylglycerophosphatase and protein-tyrosine phosphatase 1 (Ptpmt1, Q9D622); Glycerol-3-phosphate acyltransferase; Cardiolipin synthase

## Genes in the diagram
Gpam, Crls1

## Metabolites
CDP-DG(16:1(9Z)/18:1(9Z)); CDP-DG(18:2(9Z,12Z)/16:0); Coenzyme A; Cytidine monophosphate; Cytidine triphosphate; Dihydroxyacetone phosphate; Glycerol 3-phosphate; Hydrogen Ion; Linoleoyl-CoA; LysoPA(18:2(9Z,12Z)/0:0); NAD; NADH; PA(18:2(9Z,12Z)/16:0); PG(16:0/16:0); PGP(18:2(9Z,12Z)/16:0); Phosphate; Pyrophosphate; Water